bin15.mdl (vicru93/Community-scale-metabolic-modelling-in-AD): Reactions with no subsystem
Organism: an organism or community that the file does not name
44 reactions and 191 genes.

reaction | equation | compartment | EC | gene rule | PMID
palmitoyl-lipoteichoic acid synthesis (n=24), linked, N-acetylglucosamine substituted | 24 UDP-N-acetylglucosamine + Palmitoyllipoteichoic acid (n=24), linked, unsubstituted <-> 24 UDP + Palmitoyllipoteichoic acid (n=24), linked, N-acetyl-D-glucosamine | cytosol | 2.7.8.- | bin15.fa_assembly.RAST.CDS.562 and bin15.fa_assembly.RAST.CDS.562_mRNA | -
anteisopentadecanoyl-lipoteichoic acid synthesis (n=24), linked, N-acetylglucosamine substituted | 24 UDP-N-acetylglucosamine + Anteisopentadecanoyllipoteichoic acid (n=24), linked, unsubstituted <-> 24 UDP + Anteisopentadecanoyllipoteichoic acid (n=24), linked, N-acetyl-D-glucosamine | cytosol | 2.7.8.- | bin15.fa_assembly.RAST.CDS.562 and bin15.fa_assembly.RAST.CDS.562_mRNA | -
isopentadecanoyl-lipoteichoic acid synthesis (n=24), linked, N-acetylglucosamine substituted | 24 UDP-N-acetylglucosamine + Isopentadecanoyllipoteichoic acid (n=24), linked, unsubstituted <-> 24 UDP + Isopentadecanoyllipoteichoic acid (n=24), linked, N-acetyl-D-glucosamine | cytosol | 2.7.8.- | bin15.fa_assembly.RAST.CDS.562 and bin15.fa_assembly.RAST.CDS.562_mRNA | -
DNA synthesis | 0.516638 dATP + 0.516638 dGTP + 0.516638 dCTP + 0.516638 TTP -> DNA + 2.06655 PPi | cytosol | - | bin15.fa_assembly.RAST.CDS.464_mRNA and bin15.fa_assembly.RAST.CDS.121 and bin15.fa_assembly.RAST.CDS.342_mRNA and bin15.fa_assembly.RAST.CDS.503 and bin15.fa_assembly.RAST.CDS.341 and bin15.fa_assembly.RAST.CDS.59 and bin15.fa_assembly.RAST.CDS.537 and bin15.fa_assembly.RAST.CDS.464 and bin15.fa_assembly.RAST.CDS.503_mRNA and bin15.fa_assembly.RAST.CDS.537_mRNA and bin15.fa_assembly.RAST.CDS.342 and bin15.fa_assembly.RAST.CDS.453 and bin15.fa_assembly.RAST.CDS.538_mRNA and bin15.fa_assembly.RAST.CDS.241 and bin15.fa_assembly.RAST.CDS.259 and bin15.fa_assembly.RAST.CDS.538 and bin15.fa_assembly.RAST.CDS.259_mRNA and bin15.fa_assembly.RAST.CDS.59_mRNA and bin15.fa_assembly.RAST.CDS.261 and bin15.fa_assembly.RAST.CDS.261_mRNA and bin15.fa_assembly.RAST.CDS.121_mRNA and bin15.fa_assembly.RAST.CDS.341_mRNA and bin15.fa_assembly.RAST.CDS.241_mRNA and bin15.fa_assembly.RAST.CDS.453_mRNA | -
GramNegativeBiomass | 0.0121667 DNA + 0.544167 Protein + 0.191167 mRNA + 0.00160004 CoA + 0.00160004 ACP + 0.00160004 NAD + 0.00160004 NADP + 0.00160004 K+ + 0.00160004 Mg + 0.00160004 fe3 + 0.00160004 Ca2+ + 0.00160004 Cl- + 0.00160004 Co2+ + 0.00160004 Cu2+ + 0.00160004 FAD + 0.00160004 Fe2+ + 0.00160004 Mn2+ + 0.00160004 Sulfate + 0.00160004 Zn2+ + 0.00160004 Pyridoxal phosphate + 0.00160004 Riboflavin + 0.00160004 S-Adenosyl-L-methionine + 0.00160004 10-Formyltetrahydrofolate + 0.00160004 Tetrahydrofolate + 0.00160004 5-Methyltetrahydrofolate + 0.00160004 GSH + 0.00160004 Heme + 0.00160004 Siroheme + 0.00160004 Spermidine + 0.00160004 Putrescine + 0.00160004 TPP + 0.00160004 Ubiquinone-8 + 0.00160004 2-Demethylmenaquinone 8 + 0.00160004 Menaquinone 8 + 0.00160004 Calomide + 0.0248035 Stearoylcardiolipin (B. subtilis) + 0.0248035 Phosphatidylglycerol dioctadecanoyl + 0.0248035 phosphatidylethanolamine dioctadecanoyl + 0.0320793 Lauroyl-KDO2-lipid IV(A) + 0.0320793 Bactoprenyl diphosphate + 0.0320793 Peptidoglycan polymer (n subunits) + 40 ATP + 40 H2O -> 0.00160004 apo-ACP + 39.9984 Phosphate + 0.00160004 Dimethylbenzimidazole + 0.00160004 Cobinamide + 0.0320793 Peptidoglycan polymer (n-1 subunits) + 40 ADP + 40 H+ + Biomass | cytosol | - | - | -
Peptidoglycan subunit synthesis | Undecaprenyl-diphospho-N-acetylmuramoyl--N-acetylglucosamine-L-ala-D-glu-meso-2-6-diaminopimeloyl-D-ala-D-ala + Peptidoglycan polymer (n-1 subunits) <-> Bactoprenyl diphosphate + Peptidoglycan polymer (n subunits) | cytosol | - | bin15.fa_assembly.RAST.CDS.473 | -
stearoyl-lipoteichoic acid synthesis (n=24), linked, N-acetylglucosamine substituted | 24 UDP-N-acetylglucosamine + Stearoyllipoteichoic acid (n=24), linked, unsubstituted <-> 24 UDP + Stearoyllipoteichoic acid (n=24), linked, N-acetyl-D-glucosamine | cytosol | 2.7.8.- | bin15.fa_assembly.RAST.CDS.562 and bin15.fa_assembly.RAST.CDS.562_mRNA | -
isohexadecanoyl-lipoteichoic acid synthesis (n=24), linked, N-acetylglucosamine substituted | 24 UDP-N-acetylglucosamine + Isohexadecanoyllipoteichoic acid (n=24), linked, unsubstituted <-> 24 UDP + Isohexadecanoyllipoteichoic acid (n=24), linked, N-acetyl-D-glucosamine | cytosol | 2.7.8.- | bin15.fa_assembly.RAST.CDS.562 and bin15.fa_assembly.RAST.CDS.562_mRNA | -
mRNA synthesis | 0.524496 ATP + 0.644609 GTP + 0.400378 CTP + 0.432409 UTP -> mRNA + 2.00189 PPi | cytosol | - | bin15.fa_assembly.RAST.CDS.199 and bin15.fa_assembly.RAST.CDS.157 and bin15.fa_assembly.RAST.CDS.199_mRNA and bin15.fa_assembly.RAST.CDS.497_mRNA and bin15.fa_assembly.RAST.CDS.171_mRNA and bin15.fa_assembly.RAST.CDS.568 and bin15.fa_assembly.RAST.CDS.171 and bin15.fa_assembly.RAST.CDS.568_mRNA and bin15.fa_assembly.RAST.CDS.497 and bin15.fa_assembly.RAST.CDS.589_mRNA and bin15.fa_assembly.RAST.CDS.157_mRNA and bin15.fa_assembly.RAST.CDS.589 and bin15.fa_assembly.RAST.CDS.172 and bin15.fa_assembly.RAST.CDS.172_mRNA | -
myristoyl-lipoteichoic acid synthesis (n=24), linked, N-acetylglucosamine substituted | 24 UDP-N-acetylglucosamine + Myristoyllipoteichoic acid (n=24), linked, unsubstituted <-> 24 UDP + Myristoyllipoteichoic acid (n=24), linked, N-acetyl-D-glucosamine | cytosol | 2.7.8.- | bin15.fa_assembly.RAST.CDS.562 and bin15.fa_assembly.RAST.CDS.562_mRNA | -
isotetradecanoyl-lipoteichoic acid synthesis (n=24), linked, N-acetylglucosamine substituted | 24 UDP-N-acetylglucosamine + Isotetradecanoyllipoteichoic acid (n=24), linked, unsubstituted <-> 24 UDP + Isotetradecanoyllipoteichoic acid (n=24), linked, N-acetyl-D-glucosamine | cytosol | 2.7.8.- | bin15.fa_assembly.RAST.CDS.562 and bin15.fa_assembly.RAST.CDS.562_mRNA | -
rxn04132 | H2O + 5-Hydroxyisourate -> CO2 + H+ + (R)-Allantoin | cytosol | - | - | -
rxn04133 | H2O + 5-Hydroxyisourate -> CO2 + H+ + Allantoin | cytosol | - | - | -
RXN-13329 | NH3 + Glyoxalate -> H2O + Iminoglycine | cytosol | - | - | -
Spermidine synthase | S-Adenosyl-L-methionine + Putrescine -> 5-Methylthioadenosine + CO2 + Spermidine | cytosol | - | - | -
acetyl-[acyl-carrier-protein]: malonateS-[acyl-carrier-protein]transferase | Malonate + Acetyl-ACP + H+ -> Malonyl-acyl-carrierprotein- + Acetate | cytosol | 2.3.1.187 | - | -
2-octaprenylphenol hydroxylase | O2 + 2 2-Octaprenylphenol -> 2 2-Octaprenyl-6-hydroxyphenol | cytosol | - | - | -
rxn12008 | Isopentenyldiphosphate + all-trans-Heptaprenyl diphosphate -> Farnesylfarnesylgeraniol + PPi + H+ | cytosol | 2.5.1.- | - | -
stearoyl-cardiolipin synthase | 2 Phosphatidylglycerol dioctadecanoyl -> Glycerol + Stearoylcardiolipin (B. subtilis) | cytosol | - | - | -
ribose-phosphate pyrophosphokinase | ribose-5-phosphate + dATP -> PRPP + H+ + dAMP | cytosol | - | - | -
[Acyl-carrier-protein] acetyltransferase | Lauroyl-CoA + ACP -> CoA + Dodecanoyl-ACP | cytosol | - | - | -
L-Aspartate:phenylpyruvate aminotransferase | Phenylpyruvate + L-Aspartate -> Oxaloacetate + L-Phenylalanine | cytosol | 2.6.1.70 | - | -
Protein synthesis (B. subtilis) | 0.388589 L-Glutamate + 27.685 H2O + 35.595 ATP + 0.904338 Glycine + 0.759012 L-Alanine + 0.506271 L-Lysine + 0.356206 L-Aspartate + 0.437557 L-Arginine + 0.388589 L-Glutamine + 0.318295 L-Serine + 0.226677 L-Methionine + 0.0837204 L-Tryptophan + 0.274066 L-Phenylalanine + 0.21404 L-Tyrosine + 0.135058 L-Cysteine + 0.665814 L-Leucine + 0.140587 L-Histidine + 0.326983 L-Proline + 0.356206 L-Asparagine + 0.624744 L-Valine + 0.374372 L-Threonine + 0.428869 L-Isoleucine -> Protein + 35.595 ADP + 35.595 Phosphate + 35.595 H+ | cytosol | - | bin15.fa_assembly.RAST.CDS.407_mRNA and bin15.fa_assembly.RAST.CDS.99_mRNA and bin15.fa_assembly.RAST.CDS.393 and bin15.fa_assembly.RAST.CDS.347 and bin15.fa_assembly.RAST.CDS.161 and bin15.fa_assembly.RAST.CDS.591_mRNA and bin15.fa_assembly.RAST.CDS.581_mRNA and bin15.fa_assembly.RAST.CDS.94_mRNA and bin15.fa_assembly.RAST.CDS.66_mRNA and bin15.fa_assembly.RAST.CDS.350_mRNA and bin15.fa_assembly.RAST.CDS.103_mRNA and bin15.fa_assembly.RAST.CDS.390 and bin15.fa_assembly.RAST.CDS.161_mRNA and bin15.fa_assembly.RAST.CDS.174 and bin15.fa_assembly.RAST.CDS.93 and bin15.fa_assembly.RAST.CDS.494_mRNA and bin15.fa_assembly.RAST.CDS.270 and bin15.fa_assembly.RAST.CDS.502 and bin15.fa_assembly.RAST.CDS.559 and bin15.fa_assembly.RAST.CDS.548_mRNA and bin15.fa_assembly.RAST.CDS.612 and bin15.fa_assembly.RAST.CDS.494 and bin15.fa_assembly.RAST.CDS.349 and bin15.fa_assembly.RAST.CDS.96 and bin15.fa_assembly.RAST.CDS.31 and bin15.fa_assembly.RAST.CDS.90 and bin15.fa_assembly.RAST.CDS.200_mRNA and bin15.fa_assembly.RAST.CDS.602 and bin15.fa_assembly.RAST.CDS.590 and bin15.fa_assembly.RAST.CDS.346 and bin15.fa_assembly.RAST.CDS.591 and bin15.fa_assembly.RAST.CDS.392 and bin15.fa_assembly.RAST.CDS.612_mRNA and bin15.fa_assembly.RAST.CDS.102 and bin15.fa_assembly.RAST.CDS.344 and bin15.fa_assembly.RAST.CDS.611 and bin15.fa_assembly.RAST.CDS.531_mRNA and bin15.fa_assembly.RAST.CDS.105 and bin15.fa_assembly.RAST.CDS.66 and bin15.fa_assembly.RAST.CDS.77 and bin15.fa_assembly.RAST.CDS.29 and bin15.fa_assembly.RAST.CDS.611_mRNA and bin15.fa_assembly.RAST.CDS.176 and bin15.fa_assembly.RAST.CDS.200 and bin15.fa_assembly.RAST.CDS.173_mRNA and bin15.fa_assembly.RAST.CDS.92 and bin15.fa_assembly.RAST.CDS.317_mRNA and bin15.fa_assembly.RAST.CDS.531 and bin15.fa_assembly.RAST.CDS.474 and bin15.fa_assembly.RAST.CDS.362 and bin15.fa_assembly.RAST.CDS.95 and bin15.fa_assembly.RAST.CDS.461 and bin15.fa_assembly.RAST.CDS.95_mRNA and bin15.fa_assembly.RAST.CDS.105_mRNA and bin15.fa_assembly.RAST.CDS.94 and bin15.fa_assembly.RAST.CDS.174_mRNA and bin15.fa_assembly.RAST.CDS.395_mRNA and bin15.fa_assembly.RAST.CDS.556 and bin15.fa_assembly.RAST.CDS.306 and bin15.fa_assembly.RAST.CDS.306_mRNA and bin15.fa_assembly.RAST.CDS.32 and bin15.fa_assembly.RAST.CDS.88_mRNA and bin15.fa_assembly.RAST.CDS.100_mRNA and bin15.fa_assembly.RAST.CDS.590_mRNA and bin15.fa_assembly.RAST.CDS.624 and bin15.fa_assembly.RAST.CDS.348 and bin15.fa_assembly.RAST.CDS.468_mRNA and bin15.fa_assembly.RAST.CDS.89_mRNA and bin15.fa_assembly.RAST.CDS.391 and bin15.fa_assembly.RAST.CDS.92_mRNA and bin15.fa_assembly.RAST.CDS.106_mRNA and bin15.fa_assembly.RAST.CDS.100 and bin15.fa_assembly.RAST.CDS.556_mRNA and bin15.fa_assembly.RAST.CDS.106 and bin15.fa_assembly.RAST.CDS.625 and bin15.fa_assembly.RAST.CDS.246_mRNA and bin15.fa_assembly.RAST.CDS.91 and bin15.fa_assembly.RAST.CDS.343 and bin15.fa_assembly.RAST.CDS.88 and bin15.fa_assembly.RAST.CDS.395 and bin15.fa_assembly.RAST.CDS.391_mRNA and bin15.fa_assembly.RAST.CDS.235 and bin15.fa_assembly.RAST.CDS.67 and bin15.fa_assembly.RAST.CDS.592 and bin15.fa_assembly.RAST.CDS.91_mRNA and bin15.fa_assembly.RAST.CDS.468 and bin15.fa_assembly.RAST.CDS.613 and bin15.fa_assembly.RAST.CDS.613_mRNA and bin15.fa_assembly.RAST.CDS.461_mRNA and bin15.fa_assembly.RAST.CDS.581 and bin15.fa_assembly.RAST.CDS.305 and bin15.fa_assembly.RAST.CDS.347_mRNA and bin15.fa_assembly.RAST.CDS.407 and bin15.fa_assembly.RAST.CDS.345_mRNA and bin15.fa_assembly.RAST.CDS.523_mRNA and bin15.fa_assembly.RAST.CDS.99 and bin15.fa_assembly.RAST.CDS.103 and bin15.fa_assembly.RAST.CDS.610_mRNA and bin15.fa_assembly.RAST.CDS.343_mRNA and bin15.fa_assembly.RAST.CDS.447 and bin15.fa_assembly.RAST.CDS.176_mRNA and bin15.fa_assembly.RAST.CDS.104_mRNA and bin15.fa_assembly.RAST.CDS.394_mRNA and bin15.fa_assembly.RAST.CDS.305_mRNA and bin15.fa_assembly.RAST.CDS.235_mRNA and bin15.fa_assembly.RAST.CDS.104 and bin15.fa_assembly.RAST.CDS.319 and bin15.fa_assembly.RAST.CDS.32_mRNA and bin15.fa_assembly.RAST.CDS.31_mRNA and bin15.fa_assembly.RAST.CDS.548 and bin15.fa_assembly.RAST.CDS.552 and bin15.fa_assembly.RAST.CDS.610 and bin15.fa_assembly.RAST.CDS.270_mRNA and bin15.fa_assembly.RAST.CDS.67_mRNA and bin15.fa_assembly.RAST.CDS.592_mRNA and bin15.fa_assembly.RAST.CDS.394 and bin15.fa_assembly.RAST.CDS.96_mRNA and bin15.fa_assembly.RAST.CDS.350 and bin15.fa_assembly.RAST.CDS.559_mRNA and bin15.fa_assembly.RAST.CDS.102_mRNA and bin15.fa_assembly.RAST.CDS.90_mRNA and bin15.fa_assembly.RAST.CDS.348_mRNA and bin15.fa_assembly.RAST.CDS.392_mRNA and bin15.fa_assembly.RAST.CDS.344_mRNA and bin15.fa_assembly.RAST.CDS.474_mRNA and bin15.fa_assembly.RAST.CDS.415_mRNA and bin15.fa_assembly.RAST.CDS.246 and bin15.fa_assembly.RAST.CDS.415 and bin15.fa_assembly.RAST.CDS.393_mRNA and bin15.fa_assembly.RAST.CDS.625_mRNA and bin15.fa_assembly.RAST.CDS.319_mRNA and bin15.fa_assembly.RAST.CDS.523 and bin15.fa_assembly.RAST.CDS.624_mRNA and bin15.fa_assembly.RAST.CDS.580 and bin15.fa_assembly.RAST.CDS.255 and bin15.fa_assembly.RAST.CDS.98_mRNA and bin15.fa_assembly.RAST.CDS.77_mRNA and bin15.fa_assembly.RAST.CDS.101 and bin15.fa_assembly.RAST.CDS.173 and bin15.fa_assembly.RAST.CDS.29_mRNA and bin15.fa_assembly.RAST.CDS.89 and bin15.fa_assembly.RAST.CDS.362_mRNA and bin15.fa_assembly.RAST.CDS.502_mRNA and bin15.fa_assembly.RAST.CDS.345 and bin15.fa_assembly.RAST.CDS.98 and bin15.fa_assembly.RAST.CDS.317 and bin15.fa_assembly.RAST.CDS.101_mRNA and bin15.fa_assembly.RAST.CDS.346_mRNA | -
rxn00281 | Acetyl-CoA + L-Alanine -> CoA + 2-Amino-4-oxopentanoate | cytosol | 2.3.1.- | - | -
stearoyl-1-acylglycerol-3-phosphate O-acyltransferase | 1-octadecanoyl-sn-glycerol 3-phosphate + H+ + strcoa -> 1,2-dioctadecanoyl-sn-glycerol 3-phosphate + CoA | cytosol | 2.3.1.51 | - | -
(E)-nonaprenyl-diphosphate:isopentenyl-diphosphatenonaprenyltranstransferase | Solanesyl diphosphate + Isopentenyldiphosphate -> PPi + H+ + all trans Decaprenyl diphosphate | cytosol | 2.5.1.- | - | -
di-trans,poly-cis-decaprenyl-diphosphate:isopentenyl-diphosphate undecaprenylcistransferase | all trans Decaprenyl diphosphate + Isopentenyldiphosphate -> PPi + H+ + Bactoprenyl diphosphate | cytosol | 2.5.1.31, 2.5.1.- | - | -
NTRARz | H2O + Nitrite + trdox -> Nitrate + trdrd | cytosol | - | - | -
acetyl-phosphate ammonia:thioredoxin disulfide oxidoreductase(glycine-forming) | H2O + NH3 + Acetylphosphate + trdox -> Phosphate + Glycine + H+ + trdrd | cytosol | 1.21.4.2 | - | -
5-methyltetrahydropteroyltri-l-glutamate synthesis | 5-Methyltetrahydropteroyltri-L-glutamate + H2O + NAD + Glycine -> Tetrahydropteroyltri-L-glutamate + NADH + L-Serine + H+ | cytosol | - | - | -
Succinyl-CoA:glycine C-succinyl-transferase(decarboxylating) | Glycine + Succinyl-CoA -> 2-Amino-3-oxoadipate + CoA | cytosol | 2.3.1.37 | - | -
Succinyl-CoA:glycine C-succinyl-transferase(decarboxylating) | H+ + 2-Amino-3-oxoadipate -> CO2 + 5-Aminolevulinate | cytosol | 2.3.1.37 | - | -
Guanidinoacetate amidohydrolase | Glycine + Urea -> H2O + Glycocyamine | cytosol | 3.5.3.2 | - | -
NADH:hydrogen-peroxide oxidoreductase | NADH + H2O2 + H+ -> 2 H2O + NAD | cytosol | 1.11.1.1 | - | -
Hexadecanoyl-[acyl-carrier protein]:malonyl-CoA  C-acyltransferase | NADH + H+ + Hexadecenoyl-ACP -> NAD + Palmitoyl-ACP | cytosol | - | - | -
acetyl-phosphate methylamine:thioredoxin disulfide oxidoreductase(N-methylglycine-forming) | H2O + Methanamine + Acetylphosphate + trdox -> Sarcosine + Phosphate + H+ + trdrd | cytosol | 1.21.4.3 | - | -
sirohydrochlorin dehydrogenase (NAD) | Precorrin 2 + NAD -> NADH + 2 H+ + sirohydrochlorin 2 | cytosol | - | - | -
5-formyltetrahydrofolate cyclo-ligase | 2 H2O + ATP + 10-Formyltetrahydrofolate -> O2 + ADP + Phosphate + H+ + 5-Methyltetrahydrofolate | cytosol | - | - | -
UTP:pyruvate 2-O-phosphotransferase | Pyruvate + UTP -> UDP + Phosphoenolpyruvate + H+ | cytosol | 2.7.1.40 | bin15.fa_assembly.RAST.CDS.470 and bin15.fa_assembly.RAST.CDS.470_mRNA | -
CTP:pyruvate 2-O-phosphotransferase | Pyruvate + CTP -> Phosphoenolpyruvate + H+ + CDP | cytosol | 2.7.1.40 | bin15.fa_assembly.RAST.CDS.470 and bin15.fa_assembly.RAST.CDS.470_mRNA | -
para-aminobenzoate synthetase component II | ABEE + Pyruvate + L-Glutamate + H+ -> Chorismate + L-Glutamine | cytosol | - | - | -
menaquinone biosynthesis protein-related | Isochorismate + 2-Oxoglutarate + H+ -> SHCHC + CO2 + Pyruvate | cytosol | 2.5.1.64, 4.1.1.71, 4.1.3.- | - | -
rxn11174 | Pyruvate + L-Glutamate -> 2-Oxoglutarate + D-Alanine | cytosol | - | - | -
Hypothetical enzyme | H2O + Pyruvate + H+ + Glyceraldehyde3-phosphate -> Phosphate + CO2 + 1-Deoxy-D-xylulose | cytosol | - | - | -

Genes: bin15.fa_assembly.RAST.CDS.470, bin15.fa_assembly.RAST.CDS.470_mRNA, bin15.fa_assembly.RAST.CDS.562, bin15.fa_assembly.RAST.CDS.562_mRNA, bin15.fa_assembly.RAST.CDS.407_mRNA, bin15.fa_assembly.RAST.CDS.99_mRNA, bin15.fa_assembly.RAST.CDS.393, bin15.fa_assembly.RAST.CDS.347, bin15.fa_assembly.RAST.CDS.161, bin15.fa_assembly.RAST.CDS.591_mRNA, bin15.fa_assembly.RAST.CDS.581_mRNA, bin15.fa_assembly.RAST.CDS.94_mRNA, bin15.fa_assembly.RAST.CDS.66_mRNA, bin15.fa_assembly.RAST.CDS.350_mRNA, bin15.fa_assembly.RAST.CDS.103_mRNA, bin15.fa_assembly.RAST.CDS.390, bin15.fa_assembly.RAST.CDS.161_mRNA, bin15.fa_assembly.RAST.CDS.174, bin15.fa_assembly.RAST.CDS.93, bin15.fa_assembly.RAST.CDS.494_mRNA, bin15.fa_assembly.RAST.CDS.270, bin15.fa_assembly.RAST.CDS.502, bin15.fa_assembly.RAST.CDS.559, bin15.fa_assembly.RAST.CDS.548_mRNA, bin15.fa_assembly.RAST.CDS.612, bin15.fa_assembly.RAST.CDS.494, bin15.fa_assembly.RAST.CDS.349, bin15.fa_assembly.RAST.CDS.96, bin15.fa_assembly.RAST.CDS.31, bin15.fa_assembly.RAST.CDS.90, bin15.fa_assembly.RAST.CDS.200_mRNA, bin15.fa_assembly.RAST.CDS.602, bin15.fa_assembly.RAST.CDS.590, bin15.fa_assembly.RAST.CDS.346, bin15.fa_assembly.RAST.CDS.591, bin15.fa_assembly.RAST.CDS.392, bin15.fa_assembly.RAST.CDS.612_mRNA, bin15.fa_assembly.RAST.CDS.102, bin15.fa_assembly.RAST.CDS.344, bin15.fa_assembly.RAST.CDS.611, bin15.fa_assembly.RAST.CDS.531_mRNA, bin15.fa_assembly.RAST.CDS.105, bin15.fa_assembly.RAST.CDS.66, bin15.fa_assembly.RAST.CDS.77, bin15.fa_assembly.RAST.CDS.29, bin15.fa_assembly.RAST.CDS.611_mRNA, bin15.fa_assembly.RAST.CDS.176, bin15.fa_assembly.RAST.CDS.200, bin15.fa_assembly.RAST.CDS.173_mRNA, bin15.fa_assembly.RAST.CDS.92, bin15.fa_assembly.RAST.CDS.317_mRNA, bin15.fa_assembly.RAST.CDS.531, bin15.fa_assembly.RAST.CDS.474, bin15.fa_assembly.RAST.CDS.362, bin15.fa_assembly.RAST.CDS.95, bin15.fa_assembly.RAST.CDS.461, bin15.fa_assembly.RAST.CDS.95_mRNA, bin15.fa_assembly.RAST.CDS.105_mRNA, bin15.fa_assembly.RAST.CDS.94, bin15.fa_assembly.RAST.CDS.174_mRNA, bin15.fa_assembly.RAST.CDS.395_mRNA, bin15.fa_assembly.RAST.CDS.556, bin15.fa_assembly.RAST.CDS.306, bin15.fa_assembly.RAST.CDS.306_mRNA, bin15.fa_assembly.RAST.CDS.32, bin15.fa_assembly.RAST.CDS.88_mRNA, bin15.fa_assembly.RAST.CDS.100_mRNA, bin15.fa_assembly.RAST.CDS.590_mRNA, bin15.fa_assembly.RAST.CDS.624, bin15.fa_assembly.RAST.CDS.348, bin15.fa_assembly.RAST.CDS.468_mRNA, bin15.fa_assembly.RAST.CDS.89_mRNA, bin15.fa_assembly.RAST.CDS.391, bin15.fa_assembly.RAST.CDS.92_mRNA, bin15.fa_assembly.RAST.CDS.106_mRNA, bin15.fa_assembly.RAST.CDS.100, bin15.fa_assembly.RAST.CDS.556_mRNA, bin15.fa_assembly.RAST.CDS.106, bin15.fa_assembly.RAST.CDS.625, bin15.fa_assembly.RAST.CDS.246_mRNA, bin15.fa_assembly.RAST.CDS.91, bin15.fa_assembly.RAST.CDS.343, bin15.fa_assembly.RAST.CDS.88, bin15.fa_assembly.RAST.CDS.395, bin15.fa_assembly.RAST.CDS.391_mRNA, bin15.fa_assembly.RAST.CDS.235, bin15.fa_assembly.RAST.CDS.67, bin15.fa_assembly.RAST.CDS.592, bin15.fa_assembly.RAST.CDS.91_mRNA, bin15.fa_assembly.RAST.CDS.468, bin15.fa_assembly.RAST.CDS.613, bin15.fa_assembly.RAST.CDS.613_mRNA, bin15.fa_assembly.RAST.CDS.461_mRNA, bin15.fa_assembly.RAST.CDS.581, bin15.fa_assembly.RAST.CDS.305, bin15.fa_assembly.RAST.CDS.347_mRNA, bin15.fa_assembly.RAST.CDS.407, bin15.fa_assembly.RAST.CDS.345_mRNA, bin15.fa_assembly.RAST.CDS.523_mRNA, bin15.fa_assembly.RAST.CDS.99, bin15.fa_assembly.RAST.CDS.103, bin15.fa_assembly.RAST.CDS.610_mRNA, bin15.fa_assembly.RAST.CDS.343_mRNA, bin15.fa_assembly.RAST.CDS.447, bin15.fa_assembly.RAST.CDS.176_mRNA, bin15.fa_assembly.RAST.CDS.104_mRNA, bin15.fa_assembly.RAST.CDS.394_mRNA, bin15.fa_assembly.RAST.CDS.305_mRNA, bin15.fa_assembly.RAST.CDS.235_mRNA, bin15.fa_assembly.RAST.CDS.104, bin15.fa_assembly.RAST.CDS.319, bin15.fa_assembly.RAST.CDS.32_mRNA, bin15.fa_assembly.RAST.CDS.31_mRNA, bin15.fa_assembly.RAST.CDS.548, bin15.fa_assembly.RAST.CDS.552, bin15.fa_assembly.RAST.CDS.610, bin15.fa_assembly.RAST.CDS.270_mRNA, bin15.fa_assembly.RAST.CDS.67_mRNA, bin15.fa_assembly.RAST.CDS.592_mRNA, bin15.fa_assembly.RAST.CDS.394, bin15.fa_assembly.RAST.CDS.96_mRNA, bin15.fa_assembly.RAST.CDS.350, bin15.fa_assembly.RAST.CDS.559_mRNA, bin15.fa_assembly.RAST.CDS.102_mRNA, bin15.fa_assembly.RAST.CDS.90_mRNA, bin15.fa_assembly.RAST.CDS.348_mRNA, bin15.fa_assembly.RAST.CDS.392_mRNA, bin15.fa_assembly.RAST.CDS.344_mRNA, bin15.fa_assembly.RAST.CDS.474_mRNA, bin15.fa_assembly.RAST.CDS.415_mRNA, bin15.fa_assembly.RAST.CDS.246, bin15.fa_assembly.RAST.CDS.415, bin15.fa_assembly.RAST.CDS.393_mRNA, bin15.fa_assembly.RAST.CDS.625_mRNA, bin15.fa_assembly.RAST.CDS.319_mRNA, bin15.fa_assembly.RAST.CDS.523, bin15.fa_assembly.RAST.CDS.624_mRNA, bin15.fa_assembly.RAST.CDS.580, bin15.fa_assembly.RAST.CDS.255, bin15.fa_assembly.RAST.CDS.98_mRNA, bin15.fa_assembly.RAST.CDS.77_mRNA, bin15.fa_assembly.RAST.CDS.101, bin15.fa_assembly.RAST.CDS.173, bin15.fa_assembly.RAST.CDS.29_mRNA, bin15.fa_assembly.RAST.CDS.89, bin15.fa_assembly.RAST.CDS.362_mRNA, bin15.fa_assembly.RAST.CDS.502_mRNA, bin15.fa_assembly.RAST.CDS.345, bin15.fa_assembly.RAST.CDS.98, bin15.fa_assembly.RAST.CDS.317, bin15.fa_assembly.RAST.CDS.101_mRNA, bin15.fa_assembly.RAST.CDS.346_mRNA, bin15.fa_assembly.RAST.CDS.464_mRNA, bin15.fa_assembly.RAST.CDS.121, bin15.fa_assembly.RAST.CDS.342_mRNA, bin15.fa_assembly.RAST.CDS.503, bin15.fa_assembly.RAST.CDS.341, bin15.fa_assembly.RAST.CDS.59, bin15.fa_assembly.RAST.CDS.537, bin15.fa_assembly.RAST.CDS.464, bin15.fa_assembly.RAST.CDS.503_mRNA, bin15.fa_assembly.RAST.CDS.537_mRNA, bin15.fa_assembly.RAST.CDS.342, bin15.fa_assembly.RAST.CDS.453, bin15.fa_assembly.RAST.CDS.538_mRNA, bin15.fa_assembly.RAST.CDS.241, bin15.fa_assembly.RAST.CDS.259, bin15.fa_assembly.RAST.CDS.538, bin15.fa_assembly.RAST.CDS.259_mRNA, bin15.fa_assembly.RAST.CDS.59_mRNA, bin15.fa_assembly.RAST.CDS.261, bin15.fa_assembly.RAST.CDS.261_mRNA, bin15.fa_assembly.RAST.CDS.121_mRNA, bin15.fa_assembly.RAST.CDS.341_mRNA, bin15.fa_assembly.RAST.CDS.241_mRNA, bin15.fa_assembly.RAST.CDS.453_mRNA, bin15.fa_assembly.RAST.CDS.473, bin15.fa_assembly.RAST.CDS.199, bin15.fa_assembly.RAST.CDS.157, bin15.fa_assembly.RAST.CDS.199_mRNA, bin15.fa_assembly.RAST.CDS.497_mRNA, bin15.fa_assembly.RAST.CDS.171_mRNA, bin15.fa_assembly.RAST.CDS.568, bin15.fa_assembly.RAST.CDS.171, bin15.fa_assembly.RAST.CDS.568_mRNA, bin15.fa_assembly.RAST.CDS.497, bin15.fa_assembly.RAST.CDS.589_mRNA, bin15.fa_assembly.RAST.CDS.157_mRNA, bin15.fa_assembly.RAST.CDS.589, bin15.fa_assembly.RAST.CDS.172, bin15.fa_assembly.RAST.CDS.172_mRNA